Porphyrin and chlorophyll metabolism in an organism or community that the file does not name
Subsystem of StreptococcusEquinus.mdl (vicru93/Community-scale-metabolic-modelling-in-AD), a genome-scale metabolic model of an organism or community that the file does not name. It holds 15 reactions.
The model file names no subsystems; reactions are grouped by the subsystem or pathway that their identifiers have in BiGG, VMH, KEGG or MetaCyc, so a group may be only a fragment of its pathway.

- 2 5-Aminolevulinate => 2 H2O + H+ + Porphobilinogen in the cytosol. 5-aminolevulinate hydro-lyase (adding 5-aminolevulinate and cyclizing; porphobilinogen-forming) (EC 4.2.1.24), no gene assigned.
- 4 Porphobilinogen + H2O => Hydroxymethylbilane + 4 NH3 in the cytosol. porphobilinogen:(4-[2-carboxyethyl]-3-[carboxymethyl]pyrrol-2-yl)methyltransferase (hydrolysing) (EC 2.5.1.61, 4.3.1.8), no gene assigned.
- Hydroxymethylbilane => UroporphyrinogenIII + H2O in the cytosol. Hydroxymethylbilane hydro-lyase(cyclizing) (EC 4.2.1.75), no gene assigned.
- 2 S-Adenosyl-L-methionine + UroporphyrinogenIII => 2 S-Adenosyl-homocysteine + H+ + Precorrin 2 in the cytosol. S-Adenosyl-L-methionine:uroporphyrin-III C-methyltransferase (EC 2.1.1.107), no gene assigned.
- Precorrin 2 + NAD => Sirohydrochlorin + NADH + 2 H+ in the cytosol. S-Adenosyl-L-methionine:uroporphyrin-III C-methyltransferase (EC 1.3.1.76), no gene assigned.
- Sirohydrochlorin + Fe2+ => 2 H+ + Siroheme in the cytosol. S-Adenosyl-L-methionine:uroporphyrin-III C-methyltransferase (EC 4.99.1.4), no gene assigned.
- 4 H+ + UroporphyrinogenIII => 4 CO2 + CoproporphyrinogenIII in the cytosol. Uroporphyrinogen-III carboxy-lyase (EC 4.1.1.37), no gene assigned.
- CoproporphyrinogenIII + 2 S-Adenosyl-L-methionine => 2 CO2 + 2 L-Methionine + ProtoporphyrinogenIX + 2 5'-Deoxyadenosine in the cytosol. coproporphyrinogen-III:S-adenosyl-L-methionine oxidoreductase(decarboxylating) (EC 1.3.99.22, 1.3.98.3), no gene assigned.
- ATP + H+ + Cobinamide => Triphosphate + Adenosyl cobinamide in the cytosol. ATP:cobinamide Cobeta-adenosyltransferase (EC 2.5.1.17), no gene assigned.
- Adenosyl cobinamide + GTP => GDP + H+ + Adenosyl cobinamide phosphate in the cytosol. rxn04413 (EC 2.7.1.156), no gene assigned.
- Adenosyl cobinamide phosphate + GTP => Adenosylcobinamide-GDP + PPi + H+ in the cytosol. Adenosyl cobinamide phosphate guanyltransferase (EC 2.7.7.62), no gene assigned.
- alpha-Ribazole + Adenosylcobinamide-GDP => H+ + GMP + Calomide in the cytosol. Adenosylcobalamin 5'-phosphate synthase (EC 2.7.8.26), no gene assigned.
- Nicotinate ribonucleotide + Dimethylbenzimidazole => H+ + Niacin + alpha-Ribazole 5'-phosphate in the cytosol. Nicotinate-nucleotide:dimethylbenzimidazole phospho-D-ribosyltransferase (EC 2.4.2.21), no gene assigned.
- alpha-Ribazole 5'-phosphate + H2O => alpha-Ribazole + Phosphate in the cytosol. alpha-ribazole 5-phosphate phosphatase (EC 3.1.3.73), no gene assigned.
- Protoporphyrin + Fe2+ => Heme + 2 H+ in the cytosol. protoheme ferro-lyase (protoporphyrin-forming) (EC 4.99.1.1), no gene assigned.